AGORA2 Klebsiella pneumoniae KP 11: Phenylalanine metabolism
Organism: Klebsiella pneumoniae KP 11
29 reactions and 57 genes.
Reactions are grouped by the subsystem they have in other AGORA2 strains.

1. 3-hydroxycinnamate hydroxylase, EC 1.14.13.-
   3-hydroxycinnamic acid + H+ + NADH + O2 => 2,3-dihydroxicinnamic acid + H2O + NAD+  (cytoplasm)
   Genes: HK52_RS25440

2. 2,3-dihydroxycinnamate 1,2-dioxygenase, EC 1.13.11.16
   2,3-dihydroxicinnamic acid + O2 => H+ + 2-hydroxy-6-ketononatrienedioate  (cytoplasm)
   Genes: HK52_RS25435

3. 2-hydroxy-6-ketononotrienedioate hydrolase, EC 3.7.1.14
   H2O + 2-hydroxy-6-ketononatrienedioate => Fumarate + H+ + 2-Oxopent-4-enoate  (cytoplasm)
   Genes: HK52_RS25430 or HK52_RS16130

4. 2-oxopent-4-enoate hydratase, EC 4.2.1.80
   H2O + 2-Oxopent-4-enoate => 4-Hydroxy-2-oxopentanoate  (cytoplasm)
   Genes: HK52_RS25425

5. 4-hydroxy-2-oxopentanoate aldolase, EC 4.1.3.39
   4-Hydroxy-2-oxopentanoate => Acetaldehyde + Pyruvate  (cytoplasm)
   Genes: HK52_RS25415 or WP_020803590.1 or HK52_RS25415 or WP_020803590.1

6. 3-(3-hydroxy-phenyl)propionate hydroxylase, EC 1.14.13.-
   3-(3-hydroxy-phenyl)propionate + H+ + NADH + O2 => 3-(2,3-Dihydroxyphenyl)propanoate + H2O + NAD+  (cytoplasm)
   Genes: HK52_RS25440

7. 2,3-dihydroxypheylpropionate 1,2-dioxygenase, EC 1.13.11.16
   3-(2,3-Dihydroxyphenyl)propanoate + O2 => H+ + 2-Hydroxy-6-oxonona-2,4-diene-1,9-dioate  (cytoplasm)
   Genes: HK52_RS25435

8. 2-hydroxy-6-ketonona-2,4-dienedioic acid hydrolase, EC 3.7.1.-
   H2O + 2-Hydroxy-6-oxonona-2,4-diene-1,9-dioate => H+ + 2-Oxopent-4-enoate + Succinate  (cytoplasm)
   Genes: HK52_RS25430 or HK52_RS16130

9. L-Arogenate hydro-lyase, EC 4.2.1.51
   L-Arogenate + H+ => CO2 + H2O + L-phenylalanine  (cytoplasm)
   Genes: 1284834.3.936_14.peg

10. Phenylalanine Transaminase, EC 2.6.1.1, 2.6.1.42, 2.6.1.5, 2.6.1.57, 2.6.1.58, 2.6.1.9
   2-Oxoglutarate + L-phenylalanine <=> L-glutamate + keto-phenylpyruvate  (cytoplasm)
   Genes: 1284834.3.1624_21.peg or 1284834.3.1628_16.peg or 1284834.3.2085_20.peg or 1284834.3.3608_21.peg or 1284834.3.4140_21.peg or 1284834.3.4159_21.peg or 1284834.3.4208_16.peg or 1284834.3.4560_21.peg or 1284834.3.4785_21.peg or 1284834.3.4786_21.peg or 1284834.3.912_21.peg

11. L-arogenate aminotransferase
   L-Arogenate + 2-Oxoglutarate <=> L-glutamate + Prephenate  (cytoplasm)
   Genes: WP_021465185.1 or HK52_RS0127550

12. L-arogenate:2-oxoglutarate aminotransferase, EC 2.6.1.57
   L-Arogenate + Oxaloacetate <=> L-aspartate + Prephenate  (cytoplasm)
   Genes: 1284834.3.1624_21.peg or 1284834.3.1628_16.peg or 1284834.3.2085_20.peg or 1284834.3.3608_21.peg or 1284834.3.4140_21.peg or 1284834.3.4159_21.peg or 1284834.3.4208_16.peg or 1284834.3.4560_21.peg or 1284834.3.4785_21.peg or 1284834.3.4786_21.peg or 1284834.3.912_21.peg

13. prephenate dehydratase, EC 4.2.1.51
   H+ + Prephenate => CO2 + H2O + keto-phenylpyruvate  (cytoplasm)
   Genes: 1284834.3.1978_10_13.peg or 1284834.3.936_14.peg

14. Phenylpyruvate:Oxygen Oxidoreductase (Hydroxylating, Decarboxylating), EC 1.13.11.27
   O2 + keto-phenylpyruvate => 2-Hydroxyphenylacetate + CO2  (cytoplasm)
   Genes: HK52_RS25480 or WP_020803574.1 or WP_020803574.1 or HK52_RS25480

15. L-Phenylalanine Carboxy-Lyase, EC 4.1.1.28, 4.1.1.53
   H+ + L-phenylalanine => CO2 + 2-phenylethanamine  (cytoplasm)
   Genes: HK52_RS11030 or WP_004181636.1

16. L-Phenylalanine ammonia-lyase
   L-phenylalanine <=> trans-Cinnamate + Ammonium  (cytoplasm)
   Genes: WP_020804491.1 or HK52_RS11580

17. 3-deoxy-D-arabino-heptulosonate 7-phosphate synthetase, EC 4.1.2.15
   D-Erythrose 4-phosphate + H2O + Phosphoenolpyruvate => 2-Dehydro-3-deoxy-D-arabino-heptonate 7-phosphate + phosphate  (cytoplasm)
   Genes: unknown gene and (HK52_RS00590 or HK52_RS17495 or HK52_RS18665) and unknown gene

18. 3-dehydroquinate synthase, EC 4.2.3.4
   2-Dehydro-3-deoxy-D-arabino-heptonate 7-phosphate => 3-Dehydroquinate + phosphate  (cytoplasm)
   Genes: HK52_RS05665 or WP_004150047.1

19. 3-dehydroquinate dehydratase, irreversible, EC 4.2.1.10
   3-Dehydroquinate => 3-Dehydroshikimate + H2O  (cytoplasm)
   Genes: HK52_RS01430 or HK52_RS13395 or WP_004174104.1

20. shikimate dehydrogenase, EC 1.1.1.25
   3-Dehydroshikimate + H+ + NADPH <=> NADP+ + Shikimate  (cytoplasm)
   Genes: HK52_RS07040 or HK52_RS15635 or HK52_RS25470 or HK52_RS01440 or WP_020803742.1 or WP_004189497.1 or HK52_RS22900 or WP_020804784.1 or WP_002919126.1 or WP_020805144.1

21. shikimate kinase, EC 2.7.1.71
   ATP + Shikimate => ADP + H+ + Shikimate 5-phosphate  (cytoplasm)
   Genes: 1284834.3.4046_3.peg or 1284834.3.4384_1.peg

22. 3-phosphoshikimate 1-carboxyvinyltransferase, EC 2.5.1.19
   Phosphoenolpyruvate + Shikimate 5-phosphate <=> 5-O-(1-Carboxyvinyl)-3-phosphoshikimate + phosphate  (cytoplasm)
   Genes: 1284834.3.3210_6.peg

23. chorismate synthase, EC 4.2.3.5
   5-O-(1-Carboxyvinyl)-3-phosphoshikimate => chorismate + phosphate  (cytoplasm)
   Genes: 1284834.3.2913_9.peg

24. chorismate mutase, EC 5.4.99.5
   chorismate => Prephenate  (cytoplasm)
   Genes: 1284834.3.1978_10_13.peg or 1284834.3.1980_10_23.peg

25. 3,4-dihydroxy-L-phenylalanine:oxygen oxidoreductase (deaminating)
   2 L-dopa <=> 2 3-(4-hydroxyphenyl)pyruvate + 2 Ammonium  (cytoplasm)
   Genes: WP_020805175.1 or WP_023316843.1

26. Melilotate 3-monooxygenase, EC 1.14.13.4
   H+ + Melilotate + NADH + O2 => 3-(2,3-Dihydroxyphenyl)propanoate + H2O + NAD+  (cytoplasm)
   Genes: HK52_RS25440

27. Quinate:pyrroloquinoline-quinone 5-oxidoreductase, EC 1.1.99.25
   Pyrroloquinoline-quinone + Quinate => 3-Dehydroquinate + Reduced pyrroloquinoline-quinone  (cytoplasm)
   Genes: HK52_RS17655

28. Phenylacetaldehyde:NAD+ Oxidoreductase Phenylalanine Metabolism Styrene Degradation, EC 1.2.1.5
   H2O + NAD+ + phenylacetaldehyde => 2 H+ + NADH + phenylacetate  (cytoplasm)
   Genes: HK52_RS19150 or WP_020803978.1

29. Phenylacetate Coenzyme A Ligase, EC 6.2.1.30
   ATP + CoA + phenylacetate => AMP + phenylacetyl-CoA(4-) + Diphosphate  (cytoplasm)
   Genes: HK52_RS19025